Fatty acid metabolism in Chlamydomonas reinhardtii
Subsystem of iCre1355_hetero (pramotec/GSMN_chlamy), a genome-scale metabolic model of Chlamydomonas reinhardtii. It holds 46 reactions and 25 genes.

- ATP + octadecenoate (18:1(9Z)) + acyl carrier protein → AMP + Diphosphate + cis-octadec-9-enoyl-[acyl-carrier protein] ((9Z)-n-C18:1) + H+ in the chloroplast. long-chain-fatty-acid-[acyl-carrier-protein] ligase (18:1(9Z)), encoded by Cre13.g577100.t1.2 and Cre06.g299800.t1.2.
- ATP + tetradecanoate (n-C14:0) + acyl carrier protein → AMP + Diphosphate + Myristoyl-ACP (n-C14:0ACP) + H+ in the chloroplast. long-chain-fatty-acid-[acyl-carrier-protein] ligase (14:0) (EC 6.2.1.20), encoded by Cre13.g577100.t1.2 and Cre06.g299800.t1.2.
- ATP + Hexadecanoate (n-C16:0) + acyl carrier protein → AMP + Diphosphate + Palmitoyl-ACP (n-C16:0ACP) + H+ in the chloroplast. long-chain-fatty-acid-[acyl-carrier-protein] ligase (16:0) (EC 6.2.1.20), encoded by Cre13.g577100.t1.2 and Cre06.g299800.t1.2.
- ATP + Hexadecenoate (16:1(9Z)) + acyl carrier protein → AMP + Diphosphate + cis-hexadec-9-enoyl-[acyl-carrier protein] ((9Z)-n-C16:1) + H+ in the chloroplast. long-chain-fatty-acid-[acyl-carrier-protein] ligase (16:1(9Z)), encoded by Cre13.g577100.t1.2 and Cre06.g299800.t1.2.
- ATP + octadecenoate (18:1(11Z)) + acyl carrier protein → AMP + Diphosphate + cis-octadec-11-enoyl-[acyl-carrier protein] ((11Z)-n-C18:1) + H+ in the chloroplast. long-chain-fatty-acid-[acyl-carrier-protein] ligase (18:1(11Z)), encoded by Cre13.g577100.t1.2 and Cre06.g299800.t1.2.
- ATP + octadecanoate (n-C18:0) + acyl carrier protein → AMP + Diphosphate + Octadecanoyl-ACP (n-C18:0ACP) + H+ in the chloroplast. long-chain-fatty-acid-[acyl-carrier-protein] ligase (18:0) (EC 6.2.1.20), encoded by Cre13.g577100.t1.2 and Cre06.g299800.t1.2.
- Palmitoyl-CoA (n-C16:0CoA) + FAD → trans-Hexadec-2-enoyl-CoA + FADH2 in the glyoxysome. Palmitoyl-CoA:oxygen 2-oxidoreductase (EC 1.3.3.6, 1.3.8.7, 1.3.8.8), encoded by Cre16.g687350.t1.2 or Cre16.g689050.t1.1 or Cre16.g695100.t1.1 or (Cre05.g232002.t1.1 or Cre05.g232002.t2.1) or Cre11.g467350.t1.2 or Cre16.g675850.t1.2.
- trans-Hexadec-2-enoyl-CoA + H2O ⇌ (S)-3-Hydroxyhexadecanoyl-CoA in the glyoxysome. (S)-3-Hydroxyhexadecanoyl-CoA hydro-lyase (EC 4.2.1.17, 4.2.1.74), encoded by Cre06.g308100.t1.2.
- (S)-3-Hydroxyhexadecanoyl-CoA + NAD+ ⇌ 3-Oxohexadecanoyl-CoA + NADH + H+ in the glyoxysome. (S)-3-Hydroxyhexadecanoyl-CoA:NAD oxidoreductase (EC 1.1.1.211, 1.1.1.35), encoded by Cre16.g695050.t1.2 or Cre06.g308100.t1.2.
- CoA + 3-Oxohexadecanoyl-CoA ⇌ Tetradecanoyl-CoA (n-C14:0CoA) + Acetyl-CoA in the glyoxysome. myristoyl-CoA:acetylCoA C-myristoyltransferase, encoded by Cre17.g723650.t1.2.
- CoA + Acetoacetyl-CoA ⇌ 2 Acetyl-CoA in the glyoxysome. Acetyl-CoA:acetyl-CoA C-acetyltransferase, encoded by Cre02.g146050.t1.2.
- CoA + 3-Oxohexanoyl-CoA ⇌ Acetyl-CoA + Butanoyl-CoA in the glyoxysome. butanoyl-CoA:acetyl-CoA C-butanoyltransferase (EC 2.3.1.16, 2.3.1.9), encoded by Cre17.g723650.t1.2 or Cre02.g146050.t1.2.
- CoA + 3-Oxooctanoyl-CoA ⇌ Hexanoyl-CoA (n-C6:0CoA) + Acetyl-CoA in the glyoxysome. Hexanoyl-CoA:acetyl-CoA C-acyltransferase (EC 2.3.1.9), encoded by Cre17.g723650.t1.2.
- CoA + 3-Oxodecanoyl-CoA ⇌ Octanoyl-CoA (n-C8:0CoA) + Acetyl-CoA in the glyoxysome. Octanoyl-CoA:acetyl-CoA C-acyltransferase, encoded by Cre17.g723650.t1.2.
- CoA + 3-Oxododecanoyl-CoA ⇌ Decanoyl-CoA (n-C10:0CoA) + Acetyl-CoA in the glyoxysome. Decanoyl-CoA:acetyl-CoA C-acyltransferase, encoded by Cre17.g723650.t1.2.
- CoA + 3-Oxotetradecanoyl-CoA ⇌ Dodecanoyl-CoA (n-C12:0CoA) + Acetyl-CoA in the glyoxysome. Lauroyl-CoA:acetyl-CoA C-acyltransferase, encoded by Cre17.g723650.t1.2.
- Dodecanoyl-CoA (n-C12:0CoA) + FAD → trans-Dodec-2-enoyl-CoA + FADH2 in the glyoxysome. Lauroyl-CoA:(acceptor) 2,3-oxidoreductase (EC 1.3.3.6, 1.3.8.7, 1.3.8.8), encoded by Cre16.g687350.t1.2 or Cre16.g689050.t1.1 or Cre16.g695100.t1.1 or (Cre05.g232002.t1.1 or Cre05.g232002.t2.1) or Cre11.g467350.t1.2 or Cre16.g675850.t1.2.
- trans-Dodec-2-enoyl-CoA + H2O ⇌ (S)-3-Hydroxydodecanoyl-CoA in the glyoxysome. (S)-3-Hydroxydodecanoyl-CoA hydro-lyase (EC 4.2.1.17, 4.2.1.74), encoded by Cre06.g308100.t1.2.
- (S)-3-Hydroxydodecanoyl-CoA + NAD+ ⇌ 3-Oxododecanoyl-CoA + NADH + H+ in the glyoxysome. (S)-3-hydroxydodecanoyl-CoA:NAD oxidoreductase (EC 1.1.1.211, 1.1.1.35), encoded by Cre16.g695050.t1.2 or Cre06.g308100.t1.2.
- Decanoyl-CoA (n-C10:0CoA) + FAD → trans-Dec-2-enoyl-CoA + FADH2 in the glyoxysome. Decanoyl-CoA:(acceptor) 2,3-oxidoreductase (EC 1.3.99.3), encoded by Cre16.g687350.t1.2 or Cre16.g689050.t1.1 or Cre16.g695100.t1.1 or (Cre05.g232002.t1.1 or Cre05.g232002.t2.1) or Cre11.g467350.t1.2 or Cre16.g675850.t1.2.
- trans-Dec-2-enoyl-CoA + H2O ⇌ (S)-3-Hydroxydecanoyl-CoA in the glyoxysome. (S)-Hydroxydecanoyl-CoA hydro-lyase (EC 4.2.1.17, 4.2.1.74), encoded by Cre06.g308100.t1.2.
- (S)-3-Hydroxydecanoyl-CoA + NAD+ ⇌ 3-Oxodecanoyl-CoA + NADH + H+ in the glyoxysome. (S)-hydroxydecanoyl-CoA:NAD oxidoreductase (EC 1.1.1.211, 1.1.1.35), encoded by Cre16.g695050.t1.2 or Cre06.g308100.t1.2.
- Octanoyl-CoA (n-C8:0CoA) + FAD → trans-Oct-2-enoyl-CoA + FADH2 in the glyoxysome. Octanoyl-CoA:oxygen 2-oxidoreductase (EC 1.3.3.6, 1.3.8.7, 1.3.8.8), encoded by Cre16.g687350.t1.2 or Cre16.g689050.t1.1 or Cre16.g695100.t1.1 or (Cre05.g232002.t1.1 or Cre05.g232002.t2.1) or Cre11.g467350.t1.2 or Cre16.g675850.t1.2.
- trans-Oct-2-enoyl-CoA + H2O ⇌ (S)-3-Hydroxyoctanoyl-CoA in the glyoxysome. (S)-Hydroxyoctanoyl-CoA hydro-lyase (EC 4.2.1.17, 4.2.1.74), encoded by Cre06.g308100.t1.2.
- (S)-3-Hydroxyoctanoyl-CoA + NAD+ ⇌ 3-Oxooctanoyl-CoA + NADH + H+ in the glyoxysome. (S)-hydroxyoctanoyl-CoA:NAD oxidoreductase (EC 1.1.1.211, 1.1.1.35), encoded by Cre16.g695050.t1.2 or Cre06.g308100.t1.2.
- Hexanoyl-CoA (n-C6:0CoA) + FAD → trans-Hex-2-enoyl-CoA + FADH2 in the glyoxysome. Hexanoyl-CoA:(acceptor) 2,3-oxidoreductase (EC 1.3.99.3), encoded by Cre16.g687350.t1.2 or Cre16.g689050.t1.1 or Cre16.g695100.t1.1 or (Cre05.g232002.t1.1 or Cre05.g232002.t2.1) or Cre11.g467350.t1.2 or Cre16.g675850.t1.2.
- trans-Hex-2-enoyl-CoA + H2O ⇌ (S)-3-Hydroxyhexanoyl-CoA in the glyoxysome. (S)-Hydroxyhexanoyl-CoA hydro-lyase (EC 4.2.1.17, 4.2.1.74), encoded by Cre06.g308100.t1.2.
- (S)-3-Hydroxyhexanoyl-CoA + NAD+ ⇌ 3-Oxohexanoyl-CoA + NADH + H+ in the glyoxysome. (S)-hydroxyhexanoyl-CoA:NAD oxidoreductase (EC 1.1.1.211, 1.1.1.35), encoded by Cre16.g695050.t1.2 or Cre06.g308100.t1.2.
- Butanoyl-CoA + FAD → FADH2 + Crotonoyl-CoA in the glyoxysome. Butanoyl-CoA:oxygen 2-oxidoreductase (EC 1.3.3.6, 1.3.8.1, 1.3.8.7), encoded by Cre16.g687350.t1.2 or Cre16.g689050.t1.1 or Cre16.g695100.t1.1 or (Cre05.g232002.t1.1 or Cre05.g232002.t2.1) or Cre11.g467350.t1.2 or Cre16.g675850.t1.2.
- Crotonoyl-CoA + H2O ⇌ (S)-3-Hydroxybutanoyl-CoA in the glyoxysome. (S)-3-Hydroxybutanoyl-CoA hydro-lyase (EC 4.2.1.150, 4.2.1.17, 4.2.1.55), encoded by Cre06.g308100.t1.2.
- (S)-3-Hydroxybutanoyl-CoA + NAD+ ⇌ Acetoacetyl-CoA + NADH + H+ in the glyoxysome. (S)-3-Hydroxybutanoyl-CoA:NAD oxidoreductase (EC 1.1.1.35), encoded by Cre16.g695050.t1.2 or Cre06.g308100.t1.2.
- Tetradecanoyl-CoA (n-C14:0CoA) + FAD → trans-Tetradec-2-enoyl-CoA + FADH2 in the glyoxysome. Tetradecanoyl-CoA:(acceptor) 2,3-oxidoreductase (EC 1.3.3.6, 1.3.8.7, 1.3.8.8), encoded by Cre16.g687350.t1.2 or Cre16.g689050.t1.1 or Cre16.g695100.t1.1 or (Cre05.g232002.t1.1 or Cre05.g232002.t2.1) or Cre11.g467350.t1.2 or Cre16.g675850.t1.2.
- trans-Tetradec-2-enoyl-CoA + H2O ⇌ (S)-3-Hydroxytetradecanoyl-CoA in the glyoxysome. (S)-3-Hydroxytetradecanoyl-CoA hydro-lyase (EC 4.2.1.17, 4.2.1.74), encoded by Cre06.g308100.t1.2.
- (S)-3-Hydroxytetradecanoyl-CoA + NAD+ ⇌ 3-Oxotetradecanoyl-CoA + NADH + H+ in the glyoxysome. (S)-3-Hydroxytetradecanoyl-CoA:NAD oxidoreductase (EC 1.1.1.211, 1.1.1.35), encoded by Cre16.g695050.t1.2 or Cre06.g308100.t1.2.
- ATP + coniferonic acid (18:4(5Z,9Z,12Z,15Z)) + CoA → AMP + coniferonyl-coa + Diphosphate + H+ in the cytosol. Coniferonic acid:CoA ligase (AMP-forming), encoded by Cre12.g507400.t1.2 or (Cre13.g566650.t1.2 or Cre13.g566650.t2.1) or Cre03.g182050.t1.2 or Cre03.g211745.t1.1 or Cre13.g586000.t1.2 or Cre12.g500715.t1.2.
- ATP + Hexadecanoate (n-C16:0) + CoA → AMP + Palmitoyl-CoA (n-C16:0CoA) + Diphosphate in the cytosol. Palmitate:CoA ligase (AMP-forming) (EC 6.2.1.3), encoded by Cre12.g507400.t1.2 or (Cre13.g566650.t1.2 or Cre13.g566650.t2.1) or Cre03.g182050.t1.2 or Cre03.g211745.t1.1 or Cre13.g586000.t1.2 or Cre12.g500715.t1.2.
- ATP + linoleic acid (all cis C18:2) n-6 + CoA → AMP + linoleic coenzyme A + Diphosphate in the cytosol. Linoleic acid:CoA ligase (AMP-forming), encoded by Cre12.g507400.t1.2 or (Cre13.g566650.t1.2 or Cre13.g566650.t2.1) or Cre03.g182050.t1.2 or Cre03.g211745.t1.1 or Cre13.g586000.t1.2 or Cre12.g500715.t1.2.
- ATP + alpha-Linolenic acid, C18:3, n-3 + CoA → AMP + alpha-Linolenoyl-CoA + Diphosphate in the cytosol. alpha-Linolenic acid:CoA ligase (AMP-forming), encoded by Cre12.g507400.t1.2 or (Cre13.g566650.t1.2 or Cre13.g566650.t2.1) or Cre03.g182050.t1.2 or Cre03.g211745.t1.1 or Cre13.g586000.t1.2 or Cre12.g500715.t1.2.
- ATP + gamma-linolenic acid + CoA → AMP + gamma-linolenoyl-CoA + Diphosphate in the cytosol. gamma-Linolenic acid:CoA ligase (AMP-forming), encoded by Cre12.g507400.t1.2 or (Cre13.g566650.t1.2 or Cre13.g566650.t2.1) or Cre03.g182050.t1.2 or Cre03.g211745.t1.1 or Cre13.g586000.t1.2 or Cre12.g500715.t1.2.
- ATP + pinolenic acid (18:3(5Z,9Z,12Z)) + CoA → AMP + pinolenyl-coa + Diphosphate in the cytosol. Pinolenic acid:CoA ligase (AMP-forming), encoded by Cre12.g507400.t1.2 or (Cre13.g566650.t1.2 or Cre13.g566650.t2.1) or Cre03.g182050.t1.2 or Cre03.g211745.t1.1 or Cre13.g586000.t1.2 or Cre12.g500715.t1.2.
- Oxidized flavoprotein (cytochrome P-450) + NADPH + H+ ⇌ Reduced flavoprotein (cytochrome P-450) + NADP+ in the chloroplast. cytochrome P-450 reductase, chloroplast (EC 1.6.2.4), encoded by Cre01.g039350.t1.2.
- Dodecanoate (n-C12:0) + Reduced flavoprotein (cytochrome P-450) + O2 → Oxidized flavoprotein (cytochrome P-450) + omega hydroxy dodecanoate (n-C12:0) + H2O in the chloroplast. fatty acid omega-hydroxylase (12:0), encoded by Cre03.g153900.t1.2 and (Cre04.g217945.t1.1 or Cre04.g217945.t2.1 or Cre04.g217945.t3.1).
- tetradecanoate (n-C14:0) + Reduced flavoprotein (cytochrome P-450) + O2 → Oxidized flavoprotein (cytochrome P-450) + omega hydroxy tetradecanoate (n-C14:0) + H2O in the chloroplast. fatty acid omega-hydroxylase (14:0), encoded by Cre03.g153900.t1.2 and (Cre04.g217945.t1.1 or Cre04.g217945.t2.1 or Cre04.g217945.t3.1).
- Hexadecanoate (n-C16:0) + Reduced flavoprotein (cytochrome P-450) + O2 → Oxidized flavoprotein (cytochrome P-450) + omega hydroxy hexadecanoate (n-C16:0) + H2O in the chloroplast. fatty acid omega-hydroxylase (16:0), encoded by Cre03.g153900.t1.2 and (Cre04.g217945.t1.1 or Cre04.g217945.t2.1 or Cre04.g217945.t3.1).
- octadecenoate (18:1(9Z)) + Reduced flavoprotein (cytochrome P-450) + O2 → Oxidized flavoprotein (cytochrome P-450) + omega hydroxy octadecenoate (18:1(9Z)) + H2O in the chloroplast. fatty acid omega-hydroxylase (18:1(9Z)), encoded by Cre03.g153900.t1.2 and (Cre04.g217945.t1.1 or Cre04.g217945.t2.1 or Cre04.g217945.t3.1).
- linoleic acid (all cis C18:2) n-6 + Reduced flavoprotein (cytochrome P-450) + O2 → Oxidized flavoprotein (cytochrome P-450) + omega hydroxy linoleate (18:2(9Z,12Z)) + H2O in the chloroplast. fatty acid omega-hydroxylase (18:2(9Z,12Z)), encoded by Cre03.g153900.t1.2 and (Cre04.g217945.t1.1 or Cre04.g217945.t2.1 or Cre04.g217945.t3.1).